Pyrimidine metabolism in Agathobacter rectalis
Subsystem of 39491.0 (lanl/friendlyNets), a genome-scale metabolic model of Agathobacter rectalis. It holds 39 reactions and 29 genes.
The model file names no subsystems; reactions are grouped by the subsystem or pathway that their identifiers have in BiGG, VMH, KEGG or MetaCyc, so a group may be only a fragment of its pathway.

reaction | equation | compartment | EC | gene rule | PMID
ATP:CMP phosphotransferase | ATP + CMP + H+ <=> ADP + CDP | cytosol | 2.7.4.14, 2.7.4.25 | UTB42263.1 or UTB41669.1 or UTB41916.1 or UTB43247.1 or UTB42787.1 or UTB41581.1 | -
ATP:CDP phosphotransferase | ATP + CDP => ADP + CTP | cytosol | 2.7.4.6 | - | -
2'-Deoxyuridine 5'-triphosphate:oxydized-thioredoxin 2'-oxidoreductase | trdrd + CTP => trdox + H2O + dCTP | cytosol | 1.17.4.2 | UTB43516.1 | -
dCTP:cytidine 5'-phosphotransferase | dCTP + Cytidine <=> CMP + H+ + dCDP | cytosol | 2.7.1.48 | UTB43546.1 | -
ATP:dCMP phosphotransferase | dCMP + ATP + H+ <=> dCDP + ADP | cytosol | 2.7.4.14, 2.7.4.25 | UTB42263.1 or UTB41669.1 or UTB41916.1 or UTB43247.1 or UTB42787.1 or UTB41581.1 | -
dCTP:uridine 5'-phosphotransferase | Uridine + dCTP <=> H+ + UMP + dCDP | cytosol | 2.7.1.48 | UTB43546.1 | -
dATP:uridine 5'-phosphotransferase | dATP + Uridine <=> dADP + H+ + UMP | cytosol | 2.7.1.48 | UTB43546.1 | -
dGTP:uridine 5'-phosphotransferase | dGTP + Uridine <=> H+ + UMP + dGDP | cytosol | 2.7.1.48 | UTB43546.1 | -
ATP:UMP phosphotransferase | ATP + H+ + UMP <=> ADP + UDP | cytosol | 2.7.4.14, 2.7.4.22, 2.7.4.4 | UTB41544.1 | -
dUTP:uridine 5'-phosphotransferase | Uridine + dUTP <=> H+ + UMP + dUDP | cytosol | 2.7.1.48 | UTB43546.1 | -
dUTP:cytidine 5'-phosphotransferase | dUTP + Cytidine <=> dUDP + CMP + H+ | cytosol | 2.7.1.48 | UTB43546.1 | -
dGTP:cytidine 5'-phosphotransferase | dGTP + Cytidine <=> CMP + H+ + dGDP | cytosol | 2.7.1.48 | UTB43546.1 | -
dATP:cytidine 5'-phosphotransferase | dATP + Cytidine <=> CMP + H+ + dADP | cytosol | 2.7.1.48 | UTB43546.1 | -
NADPH:oxidized-thioredoxin oxidoreductase | NADPH + H+ + trdox <=> NADP + trdrd | cytosol | 1.6.4.5, 1.8.1.9 | UTB41990.1 or UTB42126.1 | -
2'-Deoxyuridine 5'-triphosphate:oxydized-thioredoxin 2'-oxidoreductase | UTP + trdrd => H2O + dUTP + trdox | cytosol | 1.17.4.2 | UTB43516.1 | -
dUTP nucleotidohydrolase | H2O + dUTP => PPi + 2 H+ + dUMP | cytosol | 3.6.1.19, 3.6.1.23 | UTB43592.1 | -
5,10-Methylenetetrahydrofolate:dUMP C-methyltransferase | 5-10-Methylenetetrahydrofolate + dUMP => dTMP + Dihydrofolate | cytosol | 2.1.1.45 | UTB41909.1 | -
ATP:dTMP phosphotransferase | ATP + H+ + dTMP => ADP + dTDP | cytosol | 2.7.4.12, 2.7.4.13, 2.7.4.9 | - | -
ATP:dTDP phosphotransferase | ATP + dTDP => ADP + TTP | cytosol | 2.7.4.6 | - | -
dTTP:uridine 5'-phosphotransferase | Uridine + TTP => H+ + UMP + dTDP | cytosol | 2.7.1.48 | UTB43546.1 | -
dTTP:cytidine 5'-phosphotransferase | TTP + Cytidine => CMP + H+ + dTDP | cytosol | 2.7.1.48 | UTB43546.1 | -
dCMP aminohydrolase | H2O + H+ + dCMP => dUMP + NH3 | cytosol | 3.5.4.12 | UTB42797.1 | -
(S)-Dihydroorotate amidohydrolase | S-Dihydroorotate + H2O <=> N-Carbamoyl-L-aspartate + H+ | cytosol | 3.5.2.3 | UTB43231.1 | -
P1,P4-bis(5'-uridyl)-tetraphosphate uridylohydrolase | UppppU + H2O => UTP + H+ + UMP | cytosol | 3.6.1.17 | UTB42755.1 | -
UTP:uridine 5'-phosphotransferase | UTP + Uridine => UDP + H+ + UMP | cytosol | 2.7.1.48 | UTB43546.1 | -
UTP:L-glutamine amido-ligase (ADP-forming) | H2O + ATP + L-Glutamine + UTP => ADP + Phosphate + L-Glutamate + CTP + 2 H+ | cytosol | 6.3.4.2 | UTB42197.1 | -
UTP:ammonia ligase(ADP-forming) | ATP + NH3 + UTP => ADP + Phosphate + CTP + 2 H+ | cytosol | 6.3.4.2 | UTB42197.1 | -
hydrogen-carbonate:L-glutamine amido-ligase (ADP-forming, carbamate-phosphorylating) | H2O + 2 ATP + L-Glutamine + H2CO3 => 2 ADP + Phosphate + L-Glutamate + 2 H+ + Carbamoylphosphate | cytosol | 6.3.5.5 | UTB42166.1 and UTB42167.1 | -
Carbamoyl-phosphate:L-aspartate carbamoyltransferase | L-Aspartate + Carbamoylphosphate => Phosphate + H+ + N-Carbamoyl-L-aspartate | cytosol | 2.1.3.2 | UTB43551.1 or UTB43552.1 | -
(S)-dihydroorotate:NAD+ oxidoreductase | NAD + S-Dihydroorotate <=> NADH + H+ + Orotate | cytosol | 1.3.1.14, 1.3.3.2 | UTB43437.1 or UTB43436.1 | -
Orotidine-5'-phosphate:diphosphate phospho-alpha-D-ribosyl-transferase | Orotate + PRPP => PPi + H+ + Orotidylic acid | cytosol | 2.4.2.10 | UTB43459.1 | -
orotidine-5'-phosphate carboxy-lyase (UMP-forming) | Orotidylic acid + H+ => UMP + CO2 | cytosol | 4.1.1.23 | UTB43435.1 | -
Deoxycytidine aminohydrolase | Deoxycytidine + H2O + H+ => Deoxyuridine + NH3 | cytosol | 3.5.4.14, 3.5.4.5 | UTB42499.1 | -
deoxyuridine:orthophosphate 2-deoxy-D-ribosyltransferase | Phosphate + Deoxyuridine <=> Uracil + deoxyribose-1-phosphate | cytosol | 2.4.2.1, 2.4.2.23, 2.4.2.3 | UTB42496.1 | -
UMP:diphosphate phospho-alpha-D-ribosyltransferase | Uracil + PRPP => PPi + H+ + UMP | cytosol | 2.4.2.9 | UTB42796.1 | -
Uridine:phosphate alpha-D-ribosyltransferase | Phosphate + Uridine <=> Uracil + Ribose 1-phosphate | cytosol | 2.4.2.2, 2.4.2.3 | UTB42501.1 | -
ATP:deoxyuridine 5'-phosphotransferase | ATP + Deoxyuridine => ADP + H+ + dUMP | cytosol | 2.7.1.21 | - | -
Cytidine aminohydrolase | H2O + H+ + Cytidine => NH3 + Uridine | cytosol | 3.5.4.5 | UTB42499.1 | -
ATP:UDP phosphotransferase | ATP + UDP => ADP + UTP | cytosol | 2.7.4.6 | - | -